Viral life cycle - HIV-1 - Escherichia coli O7:K1 CE10
KEGG pathway eoc03250
Organism: Escherichia coli O7:K1 CE10 (Prokaryotes > Bacteria > Enterobacteria > Escherichia)
Projected from a reference pathway through KEGG orthologs, so not all of it need apply to this organism.
Class: Genetic Information Processing > Information processing in viruses

## Genes
- ppiA (CE10_3885): peptidyl-prolyl cis-trans isomerase [K03767; EC 5.2.1.8]
